One subsystem of L_lactis_3A (DriesClose/Validation-PaRMMoSaHN), a genome-scale metabolic model of an organism or community that the file does not name: 11 reactions and 4 genes.

- H2O + Sucrose -> D-Glucose + D-Fructose in the cytosol. sucrose glucohydrolase (EC 3.2.1.26, 3.2.1.48), encoded by EABAIN_03515 or EABAIN_03845.
- ATP + D-Fructose -> H+ + ADP + D-fructose-1-phosphate in the cytosol. ATP:D-fructose 1-phosphotransferase (EC 2.7.1.3), no gene assigned.
- D-fructose-1-phosphate <-> Glycerone-phosphate + D-Glyceraldehyde in the cytosol. D-Fructose 1-phosphate D-glyceraldehyde-3-phosphate-lyase (EC 4.1.2.13, 4.1.2.7), encoded by EABAIN_10665.
- Glyceraldehyde3-phosphate <-> Glycerone-phosphate in the cytosol. D-glyceraldehyde-3-phosphate aldose-ketose-isomerase (EC 5.3.1.1), encoded by EABAIN_06045.
- D-fructose-1,6-bisphosphate <-> Glycerone-phosphate + Glyceraldehyde3-phosphate in the cytosol. D-fructose-1,6-bisphosphate D-glyceraldehyde-3-phosphate-lyase (glycerone-phosphate-forming) (EC 4.1.2.13, 4.1.2.7), encoded by EABAIN_10665.
- Sedoheptulose 1,7-bisphosphate <-> D-Erythrose4-phosphate + Glycerone-phosphate in the cytosol. Sedoheptulose 1,7-bisphosphate D-glyceraldehyde-3-phosphate-lyase (EC 4.1.2.13, 4.1.2.7), encoded by EABAIN_10665.
- 1,6-di-O-phosphonato-beta-D-fructofuranose <-> Glycerone-phosphate + Glyceraldehyde3-phosphate in the cytosol. beta-D-fructose-1,6-bisphosphate D-glyceraldehyde-3-phosphate-lyase (glycerone-phosphate-forming) (EC 4.1.2.13, 4.1.2.7), encoded by EABAIN_10665.
- ATP + D-Glyceraldehyde -> H+ + ADP + Glyceraldehyde3-phosphate in the cytosol. ATP:D-glyceraldehyde 3-phosphotransferase (EC 2.7.1.28), no gene assigned.
- ATP + Volemulose -> ADP + Sedoheptulose 1-phosphate in the cytosol. ATP:sedoheptulose 1-phosphotransferase (EC 2.7.1.3), no gene assigned.
- H2O + Sucrose -> ALPHA-D-GLUCOSE + FRUCTOSE in the cytosol. sucrose alpha-glucohydrolase (EC 3.2.1.26, 3.2.1.48), encoded by EABAIN_03515.
- ATP + beta-D-Sedoheptulose -> ADP + Sedoheptulose 1-phosphate in the cytosol. ATP:sedoheptulose 1-phosphotransferase (EC 2.7.1.3), no gene assigned.

Genes: EABAIN_03515, EABAIN_03845, EABAIN_06045, EABAIN_10665

Subsystem: sucrose degradation V (sucrose alpha-glucosidase)